2775506928_genes (wtscott31/megasphaera-mjr8396c-gem): L-valine degradation III (oxidative Stickland reaction)
Organism: Megasphaera sp. MJR8396C
3 reactions.

1. L-Leucine:2-oxoglutarate aminotransferase (rxn00806_c0), EC 2.6.1.6, 2.6.1.42
   2-Oxoglutarate + L-Leucine ⇌ L-Glutamate + 4MOP  (cytosol)

2. L-Valine:2-oxoglutarate aminotransferase (rxn00903_c0), EC 2.6.1.6, 2.6.1.42
   2-Oxoglutarate + L-Valine ⇌ L-Glutamate + 3-Methyl-2-oxobutanoate  (cytosol)

3. L-Isoleucine:2-oxoglutarate aminotransferase (rxn01575_c0), EC 2.6.1.6, 2.6.1.42
   2-Oxoglutarate + L-Isoleucine ⇌ L-Glutamate + 3MOP  (cytosol)